2-Acyl-sn-glycero-3-phosphoglycerol (N-C18:0) metabolism (SMP0677440)

Organism: Pseudomonas aeruginosa (strain LESB58)
Category: Metabolite Pathway / Metabolic
Propagated by homology from SMP0653541

Description:
The metabolism of 1-Acyl-sn-glycero-3-phosphoethanolamine compounds represents a tightly coordinated sequence of biosynthetic and degradative processes that connect lipid metabolism with central carbon pathways such as glycolysis. The pathway typically begins with the formation of glycerol 3-phosphate, generated through the NADPH-dependent reduction of dihydroxyacetone phosphate (DHAP) by glycerol-3-phosphate dehydrogenase, linking the lipid pathway to glycolytic intermediates. This glycerol 3-phosphate then serves as a foundational scaffold for phospholipid biosynthesis. In the first acylation step, glycerol-3-phosphate acyltransferase transfers an acyl group from a corresponding acyl-CoA (such as lauroyl-, myristoyl-, or palmitoyl-CoA) to the sn-1 position, producing a lysophosphatidic acid (LysoPA) species. A second acyl chain, typically unsaturated, is added at the sn-2 position by 1-acylglycerol-3-phosphate O-acyltransferase, forming a fully acylated phosphatidic acid (PA). This PA is then activated by CDP-diglyceride synthetase using cytidine triphosphate (CTP) to yield CDP-diacylglycerol (CDP-DG), a key intermediate in the biosynthesis of phospholipids. Through the action of phosphatidylserine synthase, L-serine is incorporated to form phosphatidylserine (PS), which is subsequently decarboxylated by phosphatidylserine decarboxylase to produce phosphatidylethanolamine (PE). This PE can then undergo N-acylation of its ethanolamine headgroup, catalyzed by phospholipase A1, which transfers an additional acyl group (often saturated) from an acyl-CoA to form 1-Acyl-sn-glycero-3-phosphoethanolamine (N-acyl-PE). At this point, the N-acyl-PE molecule may function as a membrane-associated signaling or structural lipid. However, it can also be routed back into central metabolism. Glycerophosphoryl diester phosphodiesterase hydrolyzes the compound to yield 1-acyl-sn-glycerol 3-phosphate, ethanolamine, and a proton. The liberated ethanolamine is further catabolized by ethanolamine ammonia-lyase, which converts it into acetaldehyde and ammonia. Acetaldehyde is then oxidized by acetaldehyde dehydrogenase in the presence of NAD⁺ and Coenzyme A to form acetyl-CoA, a core metabolic intermediate that feeds directly into the TCA cycle or glycolysis via the acetyl-CoA.

References:
PMID 19047519